Cardiolipin Biosynthesis CL(14:0/18:2(9Z,12Z)/18:1(9Z)/20:5(5Z,8Z,11Z,14Z,17Z)) (SMP0275554, PW277350)

Organism: Mus musculus
Category: Metabolite Pathway / Metabolic
Propagated by homology from PW202849

Summary
Cardiolipin (CL) is an important component of the inner mitochondrial membrane where it constitutes about 20% of the total lipid composition. It is essential for the optimal function of numerous enzymes that are involved in mitochondrial energy metabolism (Wikipedia). Cardiolipin biosynthesis occurs mainly in the mitochondria, but there also exists an alternative synthesis route for CDP-diacylglycerol that takes place in the endoplasmic reticulum. This second route may supplement this pathway. All membrane-localized enzymes are coloured dark green in the image. First, dihydroxyacetone phosphate (or glycerone phosphate) from glycolysis is used by the cytosolic enzyme glycerol-3-phosphate dehydrogenase [NAD(+)] to synthesize sn-glycerol 3-phosphate. Second, the mitochondrial outer membrane enzyme glycerol-3-phosphate acyltransferase esterifies an acyl-group to the sn-1 position of sn-glycerol 3-phosphate to form 1-acyl-sn-glycerol 3-phosphate (lysophosphatidic acid or LPA). Third, the enzyme 1-acyl-sn-glycerol-3-phosphate acyltransferase converts LPA into phosphatidic acid (PA or 1,2-diacyl-sn-glycerol 3-phosphate) by esterifying an acyl-group to the sn-2 position of the glycerol backbone. PA is then transferred to the inner mitochondrial membrane to continue cardiolipin synthesis. Fourth, magnesium-dependent phosphatidate cytidylyltransferase catalyzes the conversion of PA into CDP-diacylglycerol. Fifth, CDP-diacylglycerol--glycerol-3-phosphate 3-phosphatidyltransferase synthesizes phosphatidylglycerophosphate (PGP). Sixth, phosphatidylglycerophosphatase and protein-tyrosine phosphatase dephosphorylates PGP to form phosphatidylglycerol (PG). Last, cardiolipin synthase catalyzes the synthesis of cardiolipin by transferring a phosphatidyl group from a second CDP-diacylglycerol to PG. It requires a divalent metal cation cofactor.

Proteins
Glycerol-3-phosphate dehydrogenase [NAD(+)], cytoplasmic (Gpd1, P13707); Glycerol-3-phosphate dehydrogenase [NAD(+)], cytoplasmic (Gpd1, Q5DTS5); 1-Acyl-sn-glycerol-3-phosphate acyltransferase epsilon (Agpat5, Q9D1E8); 1-acyl-sn-glycerol-3-phosphate acyltransferase epsilon (Agpat5, Q8CGN6); Phosphatidate cytidylyltransferase 2 (Cds2, Q99L43); Phosphatidate cytidylyltransferase 2 (Cds2, Q6NSU1); CDP-diacylglycerol--glycerol-3-phosphate 3-phosphatidyltransferase, mitochondrial (Pgs1, Q8BHF7); CDP-diacylglycerol--glycerol-3-phosphate 3-phosphatidyltransferase, mitochondrial (Pgs1, Q8R4R7); Phosphatidylglycerophosphatase and protein-tyrosine phosphatase 1 (Ptpmt1, Q66GT5); Phosphatidylglycerophosphatase and protein-tyrosine phosphatase 1 (Ptpmt1, Q9D622); Glycerol-3-phosphate acyltransferase; Cardiolipin synthase

Genes in the diagram
Gpam, Crls1

Metabolites
CDP-DG(14:0/18:2(9Z,12Z)); CDP-DG(18:1(9Z)/20:5(5Z,8Z,11Z,14Z,17Z)); Coenzyme A; Cytidine monophosphate; Cytidine triphosphate; Dihydroxyacetone phosphate; Glycerol 3-phosphate; Hydrogen Ion; Linoleoyl-CoA; LysoPA(14:0/0:0); NAD; NADH; PA(14:0/18:2(9Z,12Z)); PG(16:0/16:0); PGP(14:0/18:2(9Z,12Z)); Phosphate; Pyrophosphate; Tetradecanoyl-CoA ; Water

Reactions among these elements
1. Dihydroxyacetone phosphate + NADH => Glycerol 3-phosphate + NAD; catalyst: Glycerol-3-phosphate dehydrogenase [NAD(+)], cytoplasmic (Gpd1)
2. CDP-DG(14:0/18:2(9Z,12Z)) + Glycerol 3-phosphate => PGP(14:0/18:2(9Z,12Z)) + Cytidine monophosphate; catalyst: CDP-diacylglycerol--glycerol-3-phosphate 3-phosphatidyltransferase, mitochondrial
3. Tetradecanoyl-CoA  + Glycerol 3-phosphate => Coenzyme A + LysoPA(14:0/0:0); catalyst: Glycerol-3-phosphate acyltransferase (Gpam), glycerol-3-phosphate acyltransferase
4. LysoPA(14:0/0:0) + Linoleoyl-CoA => Coenzyme A + PA(14:0/18:2(9Z,12Z)); catalyst: 1-Acyl-sn-glycerol-3-phosphate acyltransferase epsilon

References
PMID 3027100, PMID 3755721, PMID 3015943, PMID 1721057, PMID 16682971, PMID 16141072